Vitamin D metabolism in Homo sapiens
Subsystem of Th1_SpecificModel_matlab (HelikarLab/COMO), a genome-scale metabolic model of Homo sapiens. It holds 8 reactions.

reaction | equation | compartment | EC | gene rule | PMID
1-alpha-Vitamin D-24,25-hydroxylase (D2) | 24R,25-Dihyoxyvitamin D2 + H+ + NADPH + Oxygen => 1-Alpha,24R,25-Trihydroxyvitamin D2 + H2O + NADP+ | mitochondrion | - | - | -
1-alpha,24R,25-Vitamin D-hydroxylase (D2) | 1-Alpha,25-Dihydroxyvitamin D2 + H+ + NADPH + Oxygen => 1-Alpha,24R,25-Trihydroxyvitamin D2 + H2O + NADP+ | mitochondrion | - | - | -
HMR 2114 | Cholesta-5,7-Dien-3Beta-Ol => Calciol | cytoplasm | 1.14.99.9 | - | -
RE1303C | H+ + NADPH + Oxygen + Calciol => Calcidiol + H2O + NADP+ | cytoplasm | 1.11.1.7 | - | -
RE2240 | Calcidiol + H+ + NADPH + Oxygen => (24R)-24,25-Dihydroxycalciol + H2O + NADP+ | cytoplasm | 1.14.13.126 | - | -
Vitamin D3 formation | Previtamin D3 <=> Calciol | cytoplasm | - | - | -
Previtamin D3 formation | Cholesta-5,7-Dien-3Beta-Ol <=> Previtamin D3 | cytoplasm | - | - | -
Tachysterol 3 formation | Previtamin D3 <=> Tachysterol 3 | cytoplasm | 1.8.1.9 | - | -